Valine, leucine, and isoleucine metabolism in an organism or community that the file does not name
Subsystem of C3M06 (sirno/niche_expansion_data), a genome-scale metabolic model of an organism or community that the file does not name. It holds 19 reactions and 24 genes.
The model file names no subsystems; reactions are grouped by the subsystem or pathway that their identifiers have in BiGG, VMH, KEGG or MetaCyc, so a group may be only a fragment of its pathway.

reaction | equation | compartment | EC | gene rule | PMID
3HBCOAHL: 3-hydroxyisobutyryl-CoA hydrolase | H2O + (S)-3-Hydroxyisobutyryl-CoA → CoA + H+ + 3-Hydroxy-2-methylpropanoate | cytosol | 3.1.2.4 | - | -
HIBDkt: 3-hydroxyisobutyrate dehydrogenase | NAD+ + 3-Hydroxy-2-methylpropanoate → H+ + NADH + (S)-Methylmalonate semialdehyde | cytosol | 1.1.1.35 | SEED_fig_6666666_289278_peg_1640 | -
ACLS: Acetolactate synthase | H+ + 2 Pyruvate → (S)-2-Acetolactate + CO2 | cytosol | 2.2.1.6 | SEED_fig_6666666_289278_peg_3386 or SEED_fig_6666666_289278_peg_377 or SEED_fig_6666666_289278_peg_3794 or SEED_fig_6666666_289278_peg_4460 or (SEED_fig_6666666_289278_peg_3386 and SEED_fig_6666666_289278_peg_377) or (SEED_fig_6666666_289278_peg_376 and SEED_fig_6666666_289278_peg_377) | -
KARA1: Ketol-acid reductoisomerase (2,3-dihydroxy-3-methylbutanoate) | (R)-2,3-Dihydroxy-3-methylbutanoate + NADP+ ⇌ (S)-2-Acetolactate + H+ + NADPH | cytosol | 1.1.1.86 | SEED_fig_6666666_289278_peg_3506 | -
ACOADH2: Acyl CoA dehydrogenase  isobutyryl CoA | O2 + 2 Isobutyryl-CoA → 2 H2O + 2 2-Methylprop-2-enoyl-CoA | cytosol | 1.3.99.2 | SEED_fig_6666666_289278_peg_1642 | -
DHAD1: Dihydroxy-acid dehydratase (2,3-dihydroxy-3-methylbutanoate) | (R)-2,3-Dihydroxy-3-methylbutanoate → 3-Methyl-2-oxobutanoate + H2O | cytosol | 4.2.1.9 | SEED_fig_6666666_289278_peg_2128 or SEED_fig_6666666_289278_peg_2831 or SEED_fig_6666666_289278_peg_3361 or SEED_fig_6666666_289278_peg_3981 | -
IPPS: 2-isopropylmalate synthase | 3-Methyl-2-oxobutanoate + Acetyl-CoA + H2O → 3-Carboxy-3-hydroxy-4-methylpentanoate + CoA + H+ | cytosol | 2.3.3.13 | SEED_fig_6666666_289278_peg_1445 or SEED_fig_6666666_289278_peg_1500 | -
IPPMIb: 2-isopropylmalate hydratase | 2-Isopropylmaleate + H2O ⇌ 3-Carboxy-3-hydroxy-4-methylpentanoate | cytosol | 4.2.1.33 | SEED_fig_6666666_289278_peg_1055 or (SEED_fig_6666666_289278_peg_1053 and SEED_fig_6666666_289278_peg_1055) | -
VALTA: Valine transaminase | 2-Oxoglutarate + L-Valine ⇌ 3-Methyl-2-oxobutanoate + L-Glutamate | cytosol | 2.6.1.6 | SEED_fig_6666666_289278_peg_1487 or SEED_fig_6666666_289278_peg_2437 or SEED_fig_6666666_289278_peg_533 | -
ILETA: Isoleucine transaminase | 2-Oxoglutarate + L-Isoleucine ⇌ (S)-3-Methyl-2-oxopentanoate + L-Glutamate | cytosol | 2.6.1.42 | SEED_fig_6666666_289278_peg_1487 or SEED_fig_6666666_289278_peg_2437 | -
LEUTA: Leucine transaminase | 2-Oxoglutarate + L-Leucine ⇌ 4-Methyl-2-oxopentanoate + L-Glutamate | cytosol | 2.6.1.67 | SEED_fig_6666666_289278_peg_533 | -
LEUTAi: Leucine transaminase (irreversible) | 4-Methyl-2-oxopentanoate + L-Glutamate → 2-Oxoglutarate + L-Leucine | cytosol | 2.6.1.67 | SEED_fig_6666666_289278_peg_1487 or SEED_fig_6666666_289278_peg_2437 or SEED_fig_6666666_289278_peg_436 | -
IPMD: 3-isopropylmalate dehydrogenase | 3-Carboxy-2-hydroxy-4-methylpentanoate + NAD+ → 3-Carboxy-4-methyl-2-oxopentanoate + H+ + NADH | cytosol | 1.1.1.85 | SEED_fig_6666666_289278_peg_1048 | -
OMCDC: 2-Oxo-4-methyl-3-carboxypentanoate decarboxylation | 3-Carboxy-4-methyl-2-oxopentanoate + H+ → 4-Methyl-2-oxopentanoate + CO2 | cytosol | 1.1.1.85 | none (spontaneous) | -
IPPMIa: 3-isopropylmalate dehydratase | 3-Carboxy-2-hydroxy-4-methylpentanoate ⇌ 2-Isopropylmaleate + H2O | cytosol | 4.2.1.33 | SEED_fig_6666666_289278_peg_1055 or (SEED_fig_6666666_289278_peg_1053 and SEED_fig_6666666_289278_peg_1055) | -
THRD_L: L-threonine deaminase | L-Threonine → 2-Oxobutanoate + Ammonium | cytosol | 4.3.1.19 | SEED_fig_6666666_289278_peg_2460 or SEED_fig_6666666_289278_peg_3724 or SEED_fig_6666666_289278_peg_529 | -
ACHBS: 2-aceto-2-hydroxybutanoate synthase | 2-Oxobutanoate + H+ + Pyruvate → (S)-2-Aceto-2-hydroxybutanoate + CO2 | cytosol | 2.2.1.6 | SEED_fig_6666666_289278_peg_3386 or SEED_fig_6666666_289278_peg_377 or SEED_fig_6666666_289278_peg_3794 or SEED_fig_6666666_289278_peg_4460 or (SEED_fig_6666666_289278_peg_3386 and SEED_fig_6666666_289278_peg_377) or (SEED_fig_6666666_289278_peg_376 and SEED_fig_6666666_289278_peg_377) | -
KARA2: Ketol-acid reductoisomerase (2-Acetolactate) | (S)-2-Aceto-2-hydroxybutanoate + H+ + NADPH ⇌ (R)-2,3-Dihydroxy-3-methylpentanoate + NADP+ | cytosol | 1.1.1.86 | SEED_fig_6666666_289278_peg_3506 | -
DHAD2: Dihydroxy-acid dehydratase (2,3-dihydroxy-3-methylpentanoate) | (R)-2,3-Dihydroxy-3-methylpentanoate → (S)-3-Methyl-2-oxopentanoate + H2O | cytosol | 4.2.1.9 | SEED_fig_6666666_289278_peg_2128 or SEED_fig_6666666_289278_peg_2831 or SEED_fig_6666666_289278_peg_3361 or SEED_fig_6666666_289278_peg_3981 | -